# Integrated stress response (ISR) signaling pathway - Alcaligenes sp. SDU_A2
KEGG pathway alcs04156
Organism: Alcaligenes sp. SDU_A2 (Prokaryotes > Bacteria > Betaproteobacteria > Alcaligenes)
Derived from the reference map by orthology, which does not show that the pathway is active here.
Only part of this genome's gene assignments is listed here.
Class: Cellular Processes > Cell growth and death

[Genes]
  dnaK (AADW57_05180): molecular chaperone DnaK [K04043]
  groL (AADW57_04395): chaperonin GroEL [K04077; EC 5.6.1.7]
